Lactobacillus fructivorans DmCS_002 (Tjmoutinho/Lactobacillus): Alanine, aspartate and glutamate metabolism
Organism: Fructilactobacillus fructivorans
9 reactions and 8 genes.
The model file names no subsystems; reactions are grouped by the subsystem or pathway that their identifiers have in BiGG, VMH, KEGG or MetaCyc, so a group may be only a fragment of its pathway.

1. Succinate-semialdehyde:NADP+ oxidoreductase (rxn00509_c), EC 1.2.1.16, 1.2.1.79
   H2O + NADP + 4-Oxobutanoate -> NADPH + Succinate + 2 H+  (cytosol)
   Genes: 1614_._7_._peg_._431

2. N-Acetyl-L-aspartate amidohydrolase (rxn00345_c), EC 3.5.1.15
   H2O + N-Acetyl-L-aspartate <-> Acetate + L-Aspartate  (cytosol)
   Genes: 1614_._7_._peg_._635

3. L-aspartate:L-glutamine amido-ligase (AMP-forming) (rxn00416_c), EC 6.3.5.4
   H2O + ATP + L-Aspartate + L-Glutamine -> PPi + AMP + L-Glutamate + 2 H+ + L-Asparagine  (cytosol)
   Genes: 1614_._7_._peg_._856

4. L-Glutamate:ammonia ligase (ADP-forming) (rxn00187_c), EC 6.3.1.2
   ATP + NH3 + L-Glutamate -> ADP + Phosphate + L-Glutamine + H+  (cytosol)
   Genes: 1614_._7_._peg_._934

5. L-Aspartate:2-oxoglutarate aminotransferase (rxn00260_c), EC 2.6.1.1
   2-Oxoglutarate + L-Aspartate <-> L-Glutamate + Oxaloacetate  (cytosol)
   Genes: 1614_._7_._peg_._680

6. L-Citrulline:L-aspartate ligase (AMP-forming) (rxn01434_c), EC 6.3.4.5
   ATP + L-Aspartate + Citrulline <-> PPi + AMP + 2 H+ + L-Argininosuccinate  (cytosol)
   Genes: 1614_._7_._peg_._1278

7. 2-(Nomega-L-arginino)succinate arginine-lyase (fumarate-forming) (rxn00802_c), EC 4.3.2.1
   L-Argininosuccinate <-> L-Arginine + Fumarate  (cytosol)
   Genes: 1614_._7_._peg_._1277

8. Succinate-semialdehyde:NAD+ oxidoreductase (rxn00508_c), EC 1.2.1.16, 1.2.1.24
   H2O + NAD + 4-Oxobutanoate -> NADH + Succinate + 2 H+  (cytosol)
   Genes: 1614_._7_._peg_._431

9. Carbon-dioxide:ammonia ligase (ADP-forming,carbamate-phosphorylating) (rxn00113_c), EC 6.3.4.16, 6.3.4.16-
   H2O + 2 ATP + CO2 + NH3 <-> 2 ADP + Phosphate + 3 H+ + Carbamoylphosphate  (cytosol)
   Genes: 1614_._7_._peg_._1130